NAD Metabolism in an organism or community that the file does not name
Subsystem of 868 (emmaatlls/git_repository_emma), a genome-scale metabolic model of an organism or community that the file does not name. It holds 6 reactions and 7 genes.
The model file names no subsystems; reactions are grouped by the subsystem or pathway that their identifiers have in BiGG, VMH, KEGG or MetaCyc, so a group may be only a fragment of its pathway.

reaction | equation | compartment | EC | gene rule | PMID
Deamino-NAD+ nucleotidohydrolase | Deamino-NAD+ + H2O => AMP + 2 H+ + Nicotinate D-ribonucleotide | cytosol | 3.6.1.22, 3.6.1.9 | NCJNGA_03667 | -
5'-nucleotidase | H2O + Nicotinate D-ribonucleotide => Nicotinate D-ribonucleoside + Phosphate | cytosol | 3.1.3.-, 3.1.3.5 | NCJNGA_03307 or NCJNGA_03527 or NCJNGA_03777 | -
Nicotinate-mononucleotide adenylyltransferase | ATP + Deamino-NAD+ + L-Glutamine + H2O => AMP + L-Glutamate + H+ + NAD+ + Diphosphate | cytosol | 6.3.5.1 | NCJNGA_00328 or NCJNGA_02192 | -
Nicotinamide ribonucleotide phosphohydrolase | H2O + NMN => Phosphate + N Ribosylnicotinamide | cytosol | 3.1.3.-, 3.1.3.5 | NCJNGA_03307 or NCJNGA_03527 or NCJNGA_03777 | -
Purine nucleoside phosphorylase | Phosphate + N Ribosylnicotinamide <=> H+ + Nicotinamide + Alpha-D-Ribose 1-phosphate | cytosol | 2.4.2.1 | NCJNGA_03738 | -
Nucleotide phosphatase | H+ + Nicotinate + Alpha-D-Ribose 1-phosphate => Nicotinate D-ribonucleoside + Phosphate | cytosol | 2.4.2.1 | NCJNGA_03738 | -

Genes: NCJNGA_03667, NCJNGA_00328, NCJNGA_02192, NCJNGA_03307, NCJNGA_03527, NCJNGA_03777, NCJNGA_03738